Riboflavin metabolism in Treponema socranskii subsp. buccale
Subsystem of 69713.4 (emmamglass/ProbioticsAndWomensHealth), a genome-scale metabolic model of Treponema socranskii subsp. buccale. It holds 3 reactions and 3 genes.
The model file names no subsystems; reactions are grouped by the subsystem or pathway that their identifiers have in BiGG, VMH, KEGG or MetaCyc, so a group may be only a fragment of its pathway.
Identifiers like sbr:SY1_23010 are KEGG genes, often of other species, which seem to stand in for this genome's matching genes.

reaction | equation | compartment | EC | gene rule | PMID
ATP:riboflavin 5'-phosphotransferase | Riboflavin + ATP <-> ADP + FMN | cytosol | 2.7.1.26 | sbr:SY1_23010 or tbe:Trebr_1967 | -
ATP:FMN adenylyltransferase | ATP + FMN -> PPi + FAD | cytosol | 2.7.7.2 | sbr:SY1_23010 or tbe:Trebr_1967 | -
5-amino-6-(5-phosphoribitylamino)uracil phosphatase | 5-Amino-6--5-phosphoribitylaminouracil + H2O -> 4--1-D-Ribitylamino-5-aminouracil + Phosphate | cytosol | 3.1.3.-, 3.1.3.104 | ecas:ECBG_02940 | -